A KEGG organism pathway
Organism: Mycobacterium tuberculosis CDC1551 (Prokaryotes > Bacteria > Actinomycetota > Mycobacterium)
Derived from the reference map by orthology, which does not show that the pathway is active here.

Reactions
L-Glutamate => L-Glutamyl 5-phosphate. ATP + L-Glutamate <=> ADP + L-Glutamyl 5-phosphate (R00239, EC 2.7.2.11). Catalysed by glutamate 5-kinase: proB (MT2515).
L-Glutamyl 5-phosphate => L-Glutamate 5-semialdehyde. L-Glutamate 5-semialdehyde + Orthophosphate + NADP+ <=> L-Glutamyl 5-phosphate + NADPH + H+ (R03313, EC 1.2.1.41). Catalysed by glutamate-5-semialdehyde dehydrogenase: proA (MT2500).

Name of this pathway: Carbapenem biosynthesis - Mycobacterium tuberculosis CDC1551
KEGG pathway mtc00332
Class: Metabolism > Biosynthesis of other secondary metabolites
